Rectum.out.p_ctg.gfa.seq.fa.len.circular.fa.058 (ParkinsonLab/ChickenGIT_modeling): PWY-8279
Organism: an organism or community that the file does not name
75 reactions and 8 genes.

1. Butanoate:CoA ligase (AMP-forming) (rxn00873_c0), EC 6.2.1.3
   ATP + CoA + Butyrate => PPi + H+ + AMP + Butyryl-CoA  (cytosol)

2. Palmitate:CoA ligase (AMP-forming) (rxn00947_c0), EC 6.2.1.3
   ATP + CoA + Palmitate => PPi + H+ + AMP + Palmitoyl-CoA  (cytosol)

3. FACOAL140(ISO) (rxn05247_c0), EC 6.2.1.3
   ATP + CoA + fa1 => PPi + AMP + fa1coa  (cytosol)

4. FACOAL150(anteiso) (rxn05248_c0), EC 6.2.1.3
   ATP + CoA + fa4 => PPi + AMP + fa4coa  (cytosol)

5. FACOAL150(ISO) (rxn05249_c0), EC 6.2.1.3
   ATP + CoA + fa3 => PPi + AMP + fa3coa  (cytosol)

6. FACOAL160(ISO) (rxn05250_c0), EC 6.2.1.3
   ATP + CoA + fa6 => PPi + AMP + fa6coa  (cytosol)

7. FACOAL170(anteiso) (rxn05251_c0), EC 6.2.1.3
   ATP + CoA + fa12 => PPi + AMP + fa12coa  (cytosol)

8. FACOAL170(ISO) (rxn05252_c0), EC 6.2.1.3
   ATP + CoA + fa11 => PPi + AMP + fa11coa  (cytosol)

9. (3R)-3-Hydroxybutanoyl-[acyl-carrier-protein] hydro-lyase (rxn05329_c0), EC 4.2.1.59, 4.2.1.58, 4.2.1.60, 4.2.1.61
   (R)-3-Hydroxybutanoyl-[acyl-carrier protein] => H2O + But-2-enoyl-[acyl-carrier protein]  (cytosol)

10. 3-hydroxyacyl-[acyl-carrier-protein] dehydratase (n-C4:0) (rxn07981_c0), EC 4.2.1.59, 4.2.1.58, 4.2.1.60, 4.2.1.61
   (R)-3-Hydroxyacyl-[acyl-carrier protein] <=> H2O + But-2-enoyl-[acyl-carrier protein]  (cytosol)

11. (3R)-3-Hydroxybutanoyl-[acyl-carrier-protein] hydro-lyase (rxn05330_c0), EC 2.3.1.85, 2.3.1.86
   D-3-Hydroxyhexanoyl-[acp] <=> H2O + (2E)-Hexenoyl-[acp]  (cytosol)
   Genes: Rectum_out_p_ctg_gfa_seq_fa_len_circular_1053901_1053161 or Rectum_out_p_ctg_gfa_seq_fa_len_circular_1344835_1343465 or Rectum_out_p_ctg_gfa_seq_fa_len_circular_1597176_1595632 or Rectum_out_p_ctg_gfa_seq_fa_len_circular_588327_589973

12. Hexanoyl-[acyl-carrier protein]:oxoacyl- and enoyl-reducing and thioester-hydrolysing) (rxn05357_c0), EC 1.3.1.10, 1.3.1.104, 1.3.1.39
   H+ + NADPH + (2E)-Hexenoyl-[acp] => NADP + Hexanoyl-ACP  (cytosol)
   Genes: Rectum_out_p_ctg_gfa_seq_fa_len_circular_1053901_1053161 or Rectum_out_p_ctg_gfa_seq_fa_len_circular_966017_965253

13. hexanoyl-[acyl-carrier protein]:malonyl-[acyl-carrier-protein] C-acyltransferase (decarboxylating) (rxn05350_c0), EC 2.3.1.179, 2.3.1.41
   H+ + Hexanoyl-ACP + Malonyl-acyl-carrierprotein- => CO2 + 3-oxooctanoyl-acp + ACP  (cytosol)
   Genes: Rectum_out_p_ctg_gfa_seq_fa_len_circular_1053119_1051896 or Rectum_out_p_ctg_gfa_seq_fa_len_circular_1053901_1053161 or Rectum_out_p_ctg_gfa_seq_fa_len_circular_1055771_1054851 or Rectum_out_p_ctg_gfa_seq_fa_len_circular_1344835_1343465 or Rectum_out_p_ctg_gfa_seq_fa_len_circular_1597176_1595632 or Rectum_out_p_ctg_gfa_seq_fa_len_circular_588327_589973

14. (3R)-3-Hydroxypalmitoyl-[acyl-carrier-protein] hydro-lyase (rxn05332_c0), EC 2.3.1.85, 2.3.1.86
   R-3-hydroxypalmitoyl-acyl-carrierprotein- <=> H2O + (2E)-Hexadecenoyl-[acp]  (cytosol)
   Genes: Rectum_out_p_ctg_gfa_seq_fa_len_circular_1053901_1053161 or Rectum_out_p_ctg_gfa_seq_fa_len_circular_1344835_1343465 or Rectum_out_p_ctg_gfa_seq_fa_len_circular_1597176_1595632 or Rectum_out_p_ctg_gfa_seq_fa_len_circular_588327_589973

15. trans hexadecenoyl-[acp] reductase (NADPH, B-specific) (rxn08393_c0), EC 1.3.1.10, 1.3.1.104, 1.3.1.39
   H+ + NADPH + (2E)-Hexadecenoyl-[acp] <=> NADP + Palmitoyl-ACP  (cytosol)
   Genes: Rectum_out_p_ctg_gfa_seq_fa_len_circular_966017_965253

16. 3-oxoacyl-[acyl-carrier-protein] synthase (n-C18:0) (rxn08001_c0), EC 2.3.1.179, 2.3.1.41
   H+ + Malonyl-acyl-carrierprotein- + Palmitoyl-ACP => CO2 + ACP + 3-Oxooctadecanoyl-[acyl-carrier protein]  (cytosol)
   Genes: Rectum_out_p_ctg_gfa_seq_fa_len_circular_1053119_1051896

17. (3R)-3-Hydroxybutanoyl-[acyl-carrier-protein] hydro-lyase (rxn05333_c0), EC 2.3.1.85, 2.3.1.86
   (R)-3-Hydroxydecanoyl-[acyl-carrier protein] <=> H2O + (2E)-Decenoyl-[acp]  (cytosol)
   Genes: Rectum_out_p_ctg_gfa_seq_fa_len_circular_1053901_1053161 or Rectum_out_p_ctg_gfa_seq_fa_len_circular_1344835_1343465 or Rectum_out_p_ctg_gfa_seq_fa_len_circular_1597176_1595632 or Rectum_out_p_ctg_gfa_seq_fa_len_circular_588327_589973

18. (3R)-3-Hydroxybutanoyl-[acyl-carrier-protein] hydro-lyase (rxn05334_c0), EC 2.3.1.85, 2.3.1.86
   (R)-3-Hydroxyoctanoyl-[acyl-carrier protein] => H2O + (2E)-Octenoyl-[acp]  (cytosol)
   Genes: Rectum_out_p_ctg_gfa_seq_fa_len_circular_1053901_1053161 or Rectum_out_p_ctg_gfa_seq_fa_len_circular_1344835_1343465 or Rectum_out_p_ctg_gfa_seq_fa_len_circular_1597176_1595632 or Rectum_out_p_ctg_gfa_seq_fa_len_circular_588327_589973

19. Octanoyl-[acyl-carrier protein]:malonyl-CoA C-acyltransferase(decarboxylating, oxoacyl- and enoyl-reducing and thioester-hydrolysing) (rxn05352_c0), EC 1.3.1.10, 1.3.1.104, 1.3.1.39
   H+ + NADPH + (2E)-Octenoyl-[acp] => NADP + Octanoyl-ACP  (cytosol)
   Genes: Rectum_out_p_ctg_gfa_seq_fa_len_circular_1053901_1053161 or Rectum_out_p_ctg_gfa_seq_fa_len_circular_966017_965253

20. Octanoyl-[acyl-carrier protein]:malonyl-[acyl-carrier-protein] C-acyltransferase (decarboxylating) (rxn05343_c0), EC 2.3.1.179, 2.3.1.41
   H+ + Octanoyl-ACP + Malonyl-acyl-carrierprotein- => CO2 + 3-oxodecanoyl-acp + ACP  (cytosol)
   Genes: Rectum_out_p_ctg_gfa_seq_fa_len_circular_1053119_1051896 or Rectum_out_p_ctg_gfa_seq_fa_len_circular_1053901_1053161 or Rectum_out_p_ctg_gfa_seq_fa_len_circular_1055771_1054851 or Rectum_out_p_ctg_gfa_seq_fa_len_circular_1344835_1343465 or Rectum_out_p_ctg_gfa_seq_fa_len_circular_1597176_1595632 or Rectum_out_p_ctg_gfa_seq_fa_len_circular_588327_589973

21. fatty-acyl-ACP hydrolase (rxn08438_c0), EC 3.1.2.14
   H2O + Octanoyl-ACP => H+ + ACP + octanoate  (cytosol)

22. octanoyl-CoA ligase (rxn09444_c0), EC 6.2.1.3
   ATP + CoA + octanoate => PPi + H+ + AMP + Octanoyl-CoA  (cytosol)

23. (3R)-3-Hydroxypalmitoyl-[acyl-carrier-protein] hydro-lyase (rxn05335_c0), EC 2.3.1.85, 2.3.1.86
   HMA <=> H2O + (2E)-Tetradecenoyl-[acp]  (cytosol)
   Genes: Rectum_out_p_ctg_gfa_seq_fa_len_circular_1053901_1053161 or Rectum_out_p_ctg_gfa_seq_fa_len_circular_1344835_1343465 or Rectum_out_p_ctg_gfa_seq_fa_len_circular_1597176_1595632 or Rectum_out_p_ctg_gfa_seq_fa_len_circular_588327_589973

24. Tetradecanoyl-[acyl-carrier protein]:malonyl-[acyl-carrier-protein] C-acyltransferase (decarboxylating) (rxn05344_c0), EC 2.3.1.179, 2.3.1.41
   H+ + Myristoyl-ACP + Malonyl-acyl-carrierprotein- => CO2 + 3-oxohexadecanoyl-acp + ACP  (cytosol)
   Genes: Rectum_out_p_ctg_gfa_seq_fa_len_circular_1053119_1051896 or Rectum_out_p_ctg_gfa_seq_fa_len_circular_1053901_1053161 or Rectum_out_p_ctg_gfa_seq_fa_len_circular_1055771_1054851 or Rectum_out_p_ctg_gfa_seq_fa_len_circular_1344835_1343465 or Rectum_out_p_ctg_gfa_seq_fa_len_circular_1597176_1595632 or Rectum_out_p_ctg_gfa_seq_fa_len_circular_588327_589973

25. butyryl-[acyl-carrier protein]:malonyl-[acyl-carrier-protein] C-acyltransferase (decarboxylating) (rxn05346_c0), EC 2.3.1.179, 2.3.1.41
   H+ + Butyryl-ACP + Malonyl-acyl-carrierprotein- => CO2 + 3-Oxohexanoyl-[acp] + ACP  (cytosol)
   Genes: Rectum_out_p_ctg_gfa_seq_fa_len_circular_1053119_1051896 or Rectum_out_p_ctg_gfa_seq_fa_len_circular_1053901_1053161 or Rectum_out_p_ctg_gfa_seq_fa_len_circular_1055771_1054851 or Rectum_out_p_ctg_gfa_seq_fa_len_circular_1344835_1343465 or Rectum_out_p_ctg_gfa_seq_fa_len_circular_1597176_1595632 or Rectum_out_p_ctg_gfa_seq_fa_len_circular_588327_589973

26. Decanoyl-[acyl-carrier protein]:malonyl-[acyl-carrier-protein] C-acyltransferase (decarboxylating) (rxn05348_c0), EC 2.3.1.179, 2.3.1.41
   H+ + Decanoyl-ACP + Malonyl-acyl-carrierprotein- => CO2 + 3-oxododecanoyl-acp + ACP  (cytosol)
   Genes: Rectum_out_p_ctg_gfa_seq_fa_len_circular_1053119_1051896 or Rectum_out_p_ctg_gfa_seq_fa_len_circular_1053901_1053161 or Rectum_out_p_ctg_gfa_seq_fa_len_circular_1055771_1054851 or Rectum_out_p_ctg_gfa_seq_fa_len_circular_1344835_1343465 or Rectum_out_p_ctg_gfa_seq_fa_len_circular_1597176_1595632 or Rectum_out_p_ctg_gfa_seq_fa_len_circular_588327_589973

27. Dodecanoyl-[acyl-carrier protein]: malonyl-CoA C-acyltransferase(decarboxylating, oxoacyl- and enoyl-reducing and thioester-hydrolysing) (rxn05355_c0), EC 1.3.1.10, 1.3.1.104, 1.3.1.39
   H+ + NADPH + (2E)-Dodecenoyl-[acp] => NADP + Dodecanoyl-ACP  (cytosol)
   Genes: Rectum_out_p_ctg_gfa_seq_fa_len_circular_1053901_1053161 or Rectum_out_p_ctg_gfa_seq_fa_len_circular_966017_965253

28. dodecanoyl-[acyl-carrier-protein]:malonyl-[acyl-carrier-protein] C-acyltransferase (decarboxylating) (rxn05345_c0), EC 2.3.1.179, 2.3.1.41
   H+ + Dodecanoyl-ACP + Malonyl-acyl-carrierprotein- => CO2 + 3-oxotetradecanoyl-acp + ACP  (cytosol)
   Genes: Rectum_out_p_ctg_gfa_seq_fa_len_circular_1053119_1051896 or Rectum_out_p_ctg_gfa_seq_fa_len_circular_1053901_1053161 or Rectum_out_p_ctg_gfa_seq_fa_len_circular_1055771_1054851 or Rectum_out_p_ctg_gfa_seq_fa_len_circular_1344835_1343465 or Rectum_out_p_ctg_gfa_seq_fa_len_circular_1597176_1595632 or Rectum_out_p_ctg_gfa_seq_fa_len_circular_588327_589973

29. Dodecanoyl-[acyl-carrier-protein] hydrolase (rxn06556_c0), EC 3.1.2.21
   H2O + Dodecanoyl-ACP => H+ + ACP + ddca  (cytosol)
   Genes: Rectum_out_p_ctg_gfa_seq_fa_len_circular_705339_707543

30. acyl-coenzyme A ligase (rxn09452_c0), EC 6.2.1.3
   ATP + CoA + ddca => PPi + H+ + AMP + Lauroyl-CoA  (cytosol)

31. Acyl-[acyl-carrier protein]:NADP+ oxidoreductase (A-specific) (rxn05995_c0), EC 1.3.1.10, 1.3.1.104, 1.3.1.39
   H+ + NADPH + trans-2,3-Dehydroacyl-[acyl-carrier protein] => NADP + Acyl-[acyl-carrier protein]  (cytosol)
   Genes: Rectum_out_p_ctg_gfa_seq_fa_len_circular_966017_965253

32. (3R)-3-Hydroxypalmitoyl-[acyl-carrier protein] hydro-lyase (rxn06698_c0), EC 4.2.1.59, 4.2.1.58, 4.2.1.60, 4.2.1.61
   R-3-hydroxypalmitoyl-acyl-carrierprotein- <=> H2O + 2-Hexadecenoyl-[acyl-carrier protein]  (cytosol)

33. 3-hydroxyacyl-[acyl-carrier-protein] dehydratase (n-C12:1) (rxn07976_c0), EC 4.2.1.59, 4.2.1.58, 4.2.1.60, 4.2.1.61
   (R)-3-hydroxy-cis-dodec-5-enoyl-[acyl-carrier protein] => H2O + trans-3-cis-5-dodecenoyl-[acyl-carrier protein]  (cytosol)

34. 3-hydroxyacyl-[acyl-carrier-protein] dehydratase (n-C14:1) (rxn07977_c0), EC 4.2.1.59, 4.2.1.58, 4.2.1.60, 4.2.1.61
   (R)-3-hydroxy-cis-myristol-7-eoyl-[acyl-carrier protein] => H2O + trans-3-cis-7-myristoleoyl-[acyl-carrier protein]  (cytosol)

35. 3-hydroxyacyl-[acyl-carrier-protein] dehydratase (n-C16:1) (rxn07978_c0), EC 4.2.1.59, 4.2.1.58, 4.2.1.60, 4.2.1.61
   (R)-3-hydroxy-cis-palm-9-eoyl-[acyl-carrier protein] => H2O + trans-3-cis-9-palmitoleoyl-[acyl-carrier protein]  (cytosol)

36. 3-hydroxyacyl-[acyl-carrier-protein] dehydratase (n-C18:0) (rxn07979_c0), EC 4.2.1.59, 4.2.1.58, 4.2.1.60, 4.2.1.61
   R-3-Hydroxyoctadecanoyl-acyl-carrierprotein- => H2O + trans-octadec-2-enoyl-[acyl-carrier protein]  (cytosol)

37. 3-hydroxyacyl-[acyl-carrier-protein] dehydratase (n-C18:1) (rxn07980_c0), EC 4.2.1.59, 4.2.1.58, 4.2.1.60, 4.2.1.61
   (R)-3-hydroxy-cis-vacc-11-enoyl-[acyl-carrier protein] => H2O + trans-3-cis-11-vacceoyl-[acyl-carrier protein]  (cytosol)

38. 3-oxoacyl-[acyl-carrier-protein] synthase (n-C12:1) (rxn07997_c0), EC 2.3.1.179, 2.3.1.41
   H+ + Malonyl-acyl-carrierprotein- + cis-dec-3-enoyl-[acyl-carrier protein] => CO2 + ACP + 3-oxo-cis-dodec-5-enoyl-[acyl-carrier protein]  (cytosol)
   Genes: Rectum_out_p_ctg_gfa_seq_fa_len_circular_1053119_1051896

39. 3-oxoacyl-[acyl-carrier-protein] synthase (n-C14:1) (rxn07998_c0), EC 2.3.1.179, 2.3.1.41
   H+ + Malonyl-acyl-carrierprotein- + cis-dodec-5-enoyl-[acyl-carrier protein] => CO2 + ACP + 3-oxo-cis-myristol-7-eoyl-[acyl-carrier protein]  (cytosol)
   Genes: Rectum_out_p_ctg_gfa_seq_fa_len_circular_1053119_1051896

40. 3-oxoacyl-[acyl-carrier-protein] synthase (n-C16:1) (rxn08000_c0), EC 2.3.1.179, 2.3.1.41
   H+ + Malonyl-acyl-carrierprotein- + Tetradecenoyl-ACP => CO2 + ACP + 3-oxo-cis-palm-9-eoyl-[acyl-carrier protein]  (cytosol)
   Genes: Rectum_out_p_ctg_gfa_seq_fa_len_circular_1053119_1051896

41. 3-oxoacyl-[acyl-carrier-protein] synthase (n-C18:1) (rxn08002_c0), EC 2.3.1.179, 2.3.1.41
   H+ + Malonyl-acyl-carrierprotein- + Hexadecenoyl-ACP => CO2 + ACP + 3-oxo-cis-vacc-11-enoyl-[acyl-carrier protein]  (cytosol)
   Genes: Rectum_out_p_ctg_gfa_seq_fa_len_circular_1053119_1051896

42. fatty-acyl-ACP hydrolase (rxn08433_c0), EC 3.1.2.14
   H2O + Decanoyl-ACP => H+ + ACP + Decanoate  (cytosol)

43. fatty-acid--CoA ligase (decanoate), peroxisomal (rxn09453_c0), EC 6.2.1.3
   ATP + CoA + Decanoate => PPi + H+ + AMP + Decanoyl-CoA  (cytosol)

44. fatty-acyl-ACP hydrolase (rxn08434_c0), EC 3.1.2.14
   H2O + Myristoyl-ACP => H+ + ACP + Myristic acid  (cytosol)

45. acyl-coenzyme A ligase (rxn05736_c0), EC 6.2.1.3
   ATP + CoA + Myristic acid => PPi + H+ + AMP + Myristoyl-CoA  (cytosol)

46. fatty-acid-CoA ligase (decanoate transport via vectoral Co-A coupling) (rxn08448_c0), EC 6.2.1.3
   ATP [cytosol] + CoA [cytosol] + H+ [extracellular space] + Decanoate [extracellular space] => PPi [cytosol] + 2 H+ [cytosol] + AMP [cytosol] + Decanoyl-CoA [cytosol]

47. fatty-acid-CoA ligase (dodecanoate transport via vectoral Co-A coupling) (rxn08449_c0), EC 6.2.1.3
   ATP [cytosol] + CoA [cytosol] + H+ [extracellular space] + ddca [extracellular space] => PPi [cytosol] + 2 H+ [cytosol] + AMP [cytosol] + Lauroyl-CoA [cytosol]

48. fatty-acid-CoA ligase (tetradecanoate transport via vectoral Co-A coupling) (rxn08450_c0), EC 6.2.1.3
   ATP [cytosol] + CoA [cytosol] + H+ [extracellular space] + Myristic acid [extracellular space] => PPi [cytosol] + 2 H+ [cytosol] + AMP [cytosol] + Myristoyl-CoA [cytosol]

49. fatty-acid-CoA ligase (tetradecenoate transport via vectoral Co-A coupling) (rxn08451_c0), EC 6.2.1.3
   ATP [cytosol] + CoA [cytosol] + H+ [extracellular space] + tetradecenoate [extracellular space] => PPi [cytosol] + H+ [cytosol] + AMP [cytosol] + Tetradecenoyl-CoA [cytosol]

50. fatty-acid-CoA ligase (hexadecanoate transport via vectoral Co-A coupling) (rxn08452_c0), EC 6.2.1.3
   ATP [cytosol] + CoA [cytosol] + H+ [extracellular space] + Palmitate [extracellular space] => PPi [cytosol] + 2 H+ [cytosol] + AMP [cytosol] + Palmitoyl-CoA [cytosol]

51. fatty-acid-CoA ligase (hexadecenoate transport via vectoral Co-A coupling) (rxn08453_c0), EC 6.2.1.3
   ATP [cytosol] + CoA [cytosol] + H+ [extracellular space] + hexadecenoate [extracellular space] => PPi [cytosol] + H+ [cytosol] + AMP [cytosol] + Hexadecenoyl-CoA [cytosol]

52. fatty-acid-CoA ligase (octadecanoate transport via vectoral Co-A coupling) (rxn08454_c0), EC 6.2.1.3
   ATP [cytosol] + CoA [cytosol] + H+ [extracellular space] + ocdca [extracellular space] => PPi [cytosol] + 2 H+ [cytosol] + AMP [cytosol] + strcoa [cytosol]

53. fatty-acid-CoA ligase (octadecenoate transport via vectoral Co-A coupling) (rxn08455_c0), EC 6.2.1.3
   ATP [cytosol] + CoA [cytosol] + H+ [extracellular space] + octadecenoate [extracellular space] => PPi [cytosol] + H+ [cytosol] + AMP [cytosol] + Octadecenoyl-CoA [cytosol]

54. fatty-acid-CoA ligase (hexanoate transport via vectoral Co-A coupling) (rxn08456_c0), EC 6.2.1.3
   ATP [cytosol] + CoA [cytosol] + H+ [extracellular space] + Hexanoate [extracellular space] => PPi [cytosol] + 2 H+ [cytosol] + AMP [cytosol] + Hexanoyl-CoA [cytosol]

55. fatty-acid-CoA ligase (octanoate transport via vectoral Co-A coupling) (rxn08457_c0), EC 6.2.1.3
   ATP [cytosol] + CoA [cytosol] + H+ [extracellular space] + octanoate [extracellular space] => PPi [cytosol] + 2 H+ [cytosol] + AMP [cytosol] + Octanoyl-CoA [cytosol]

56. fatty-acid--CoA ligase (octadecynoate) (rxn09447_c0), EC 6.2.1.3
   ATP + CoA + octadecynoate => PPi + AMP + Octadecynoyl-CoA  (cytosol)

57. fatty-acyl-ACP hydrolase (rxn09456_c0), EC 3.1.2.14
   H2O + Octadecanoyl-ACP => H+ + ACP + ocdca  (cytosol)

58. acyl-coenzyme A ligase (rxn09449_c0), EC 6.2.1.3
   ATP + CoA + ocdca => PPi + H+ + AMP + strcoa  (cytosol)

59. fatty-acid--CoA ligase (Iso-C16:1) (rxn10019_c0), EC 6.2.1.3
   ATP + CoA + Fatty acid (Iso-C16:1) <=> PPi + H+ + AMP + Iso-C16:1 CoA  (cytosol)

60. fatty-acid--CoA ligase (anteiso-C17:1) (rxn10020_c0), EC 6.2.1.3
   ATP + CoA + Fatty acid (Anteiso-C17:1) <=> PPi + H+ + AMP + Anteiso-C17:1 CoA  (cytosol)

61. fatty-acid--CoA ligase (Iso-C17:1) (rxn10021_c0), EC 6.2.1.3
   ATP + CoA + Fatty acid (Iso-C17:1) <=> PPi + H+ + AMP + Iso-C17:1 CoA  (cytosol)

62. fatty-acid--CoA ligase (Iso-C14:0) (rxn10404_c0), EC 6.2.1.3
   ATP + CoA + fa1 => PPi + AMP + Iso-C14:0 CoA  (cytosol)

63. fatty-acid--CoA ligase (anteiso-C15:0) (rxn10405_c0), EC 6.2.1.3
   ATP + CoA + fa4 => PPi + AMP + Anteiso-C15:0 CoA  (cytosol)

64. fatty-acid--CoA ligase (Iso-C15:0) (rxn10406_c0), EC 6.2.1.3
   ATP + CoA + fa3 => PPi + AMP + Iso-C15:0 CoA  (cytosol)

65. fatty-acid--CoA ligase (Iso-C16:0) (rxn10407_c0), EC 6.2.1.3
   ATP + CoA + fa6 => PPi + AMP + Iso-C16:0 CoA  (cytosol)

66. fatty-acid--CoA ligase (Iso-C17:0) (rxn10409_c0), EC 6.2.1.3
   ATP + CoA + fa11 => PPi + AMP + Iso-C17:0 CoA  (cytosol)

67. acyl coa transferase (c18:1(c9)) (rxn12282_c0), EC 6.2.1.3
   ATP + CoA + Oleate => PPi + H+ + AMP + cis-octadec-9-enoyl-coa  (cytosol)

68. b-ketoacyl synthetase (Iso-C14:0) (rxn13667_c0), EC 2.3.1.179, 2.3.1.41
   12 H+ + 8 NADPH + 4 Malonyl-acyl-carrierprotein- + Iso-C6:0 ACP => 4 H2O + 8 NADP + 4 CO2 + 4 ACP + Iso-C14:0 ACP  (cytosol)
   Genes: Rectum_out_p_ctg_gfa_seq_fa_len_circular_1053119_1051896

69. b-ketoacyl synthetase (Iso-C15:0) (rxn13668_c0), EC 2.3.1.179, 2.3.1.41
   12 H+ + 8 NADPH + 4 Malonyl-acyl-carrierprotein- + Iso-C7:0 ACP => 4 H2O + 8 NADP + 4 CO2 + 4 ACP + iso-C15:0 ACP  (cytosol)
   Genes: Rectum_out_p_ctg_gfa_seq_fa_len_circular_1053119_1051896

70. b-ketoacyl synthetase (C15:0) (rxn13669_c0), EC 2.3.1.179, 2.3.1.41
   15 H+ + 10 NADPH + 5 Malonyl-acyl-carrierprotein- + Fatty Acid (n-C5:0 ACP) => 5 H2O + 10 NADP + 5 CO2 + 5 ACP + pentadecanoyl-ACP (n-C15:0ACP)  (cytosol)
   Genes: Rectum_out_p_ctg_gfa_seq_fa_len_circular_1053119_1051896

71. b-ketoacyl synthetase (Iso-C16:0) (rxn13671_c0), EC 2.3.1.179, 2.3.1.41
   15 H+ + 10 NADPH + 5 Malonyl-acyl-carrierprotein- + Iso-C6:0 ACP => 5 H2O + 10 NADP + 5 CO2 + 5 ACP + Iso-C16:0 ACP  (cytosol)
   Genes: Rectum_out_p_ctg_gfa_seq_fa_len_circular_1053119_1051896

72. b-ketoacyl synthetase (C17:0) (rxn13673_c0), EC 2.3.1.179, 2.3.1.41
   18 H+ + 12 NADPH + 6 Malonyl-acyl-carrierprotein- + Fatty Acid (n-C5:0 ACP) => 6 H2O + 12 NADP + 6 CO2 + 6 ACP + heptadecanoyl-ACP (n-C17:0ACP)  (cytosol)
   Genes: Rectum_out_p_ctg_gfa_seq_fa_len_circular_1053119_1051896

73. MALONYL-ACPDECARBOX-RXN (rxn27984_c0), EC 2.3.1.179, 2.3.1.41
   H+ + Malonyl-acyl-carrierprotein- => CO2 + Acetyl-ACP  (cytosol)
   Genes: Rectum_out_p_ctg_gfa_seq_fa_len_circular_1053119_1051896

74. Acyl-[acyl-carrier-protein]:malonyl-[acyl-carrier-protein] C-acyltransferase (decarboxylating) (rxn05347_c0), EC 2.3.1.179, 2.3.1.41
   H+ + Malonyl-acyl-carrierprotein- + Acetyl-ACP => CO2 + Acetoacetyl-ACP + ACP  (cytosol)
   Genes: Rectum_out_p_ctg_gfa_seq_fa_len_circular_1053119_1051896 or Rectum_out_p_ctg_gfa_seq_fa_len_circular_1053901_1053161 or Rectum_out_p_ctg_gfa_seq_fa_len_circular_1055771_1054851 or Rectum_out_p_ctg_gfa_seq_fa_len_circular_1344835_1343465 or Rectum_out_p_ctg_gfa_seq_fa_len_circular_1597176_1595632 or Rectum_out_p_ctg_gfa_seq_fa_len_circular_588327_589973

75. RXN-9548 (rxn34724_c0), EC 3.1.2.14
   H2O + Stearoyl-[acyl-carrier protein] => H+ + ACP + ocdca  (cytosol)